Nitrogen metabolism in Staphylococcus aureus
Subsystem of 1280.0 (lanl/friendlyNets), a genome-scale metabolic model of Staphylococcus aureus. It holds 3 reactions and 2 genes.
The model file names no subsystems; reactions are grouped by the subsystem or pathway that their identifiers have in BiGG, VMH, KEGG or MetaCyc, so a group may be only a fragment of its pathway.

- 3 NADH + 5 H+ + Nitrite => 2 H2O + 3 NAD + NH3 in the cytosol. ammonium-hydroxide:NADP+ oxidoreductase (EC 1.6.6.-, 1.7.1.15, 1.7.1.4), encoded by WP_001118726.1 and WP_000448222.1.
- 3 NADPH + 5 H+ + Nitrite => 2 H2O + 3 NADP + NH3 in the cytosol. Nitrite reductase (NAD(P)H) (EC 1.7.1.4), encoded by WP_001118726.1 or WP_000448222.1.
- Carbamate + 2 H+ => CO2 + NH3 in the cytosol. carbamate hydro-lyase (EC 3.5.1.110, 4.2.1.104), no gene assigned.